Transport in an organism or community that the file does not name
Subsystem of bin_29_2_acIII (celawson87/reverseEcology), a genome-scale metabolic model of an organism or community that the file does not name. It holds 90 reactions and 104 genes.
The model file names no subsystems; reactions are grouped by the subsystem or pathway that their identifiers have in BiGG, VMH, KEGG or MetaCyc, so a group may be only a fragment of its pathway.

reaction | equation | compartment | EC | gene rule | PMID
rxn05536_c: Dipeptide transport via ABC system (met-ala) | ATP [cytosol] + met-L-ala-L [extracellular] + H2O [cytosol] => H+ [cytosol] + met-L-ala-L [cytosol] + Phosphate [cytosol] + ADP [cytosol] | several | 3.A.1.5.- | bin_29_2_acIII_CDS_3184 or bin_29_2_acIII_CDS_3182 or (bin_29_2_acIII_CDS_4093 or bin_29_2_acIII_CDS_3502) or bin_29_2_acIII_CDS_3181 or (bin_29_2_acIII_CDS_3500 or bin_29_2_acIII_CDS_3923) | -
rxn05168_c: L-Valine-ABC transport | ATP [cytosol] + H2O [cytosol] + L-Valine [extracellular] => H+ [cytosol] + L-Valine [cytosol] + Phosphate [cytosol] + ADP [cytosol] | several | 3.6.3.22 | bin_29_2_acIII_CDS_2766 or (bin_29_2_acIII_CDS_2763 or bin_29_2_acIII_CDS_4795) or (bin_29_2_acIII_CDS_4793 or bin_29_2_acIII_CDS_2765) or (bin_29_2_acIII_CDS_2762 or bin_29_2_acIII_CDS_4796) or (bin_29_2_acIII_CDS_2764 or bin_29_2_acIII_CDS_4715 or bin_29_2_acIII_CDS_4794) | -
rxn05544_c: Dipeptide transport via ABC system (ala-leu) | Ala-Leu [extracellular] + ATP [cytosol] + H2O [cytosol] => H+ [cytosol] + Ala-Leu [cytosol] + Phosphate [cytosol] + ADP [cytosol] | several | 3.6.3.23, 3.A.1.5.- | bin_29_2_acIII_CDS_3184 or bin_29_2_acIII_CDS_3182 or (bin_29_2_acIII_CDS_4093 or bin_29_2_acIII_CDS_3502) or bin_29_2_acIII_CDS_3181 or (bin_29_2_acIII_CDS_3500 or bin_29_2_acIII_CDS_3923) | -
rxn05549_c: Deoxyribose transport via ABC system | Thyminose [extracellular] + ATP [cytosol] + H2O [cytosol] => H+ [cytosol] + Phosphate [cytosol] + Thyminose [cytosol] + ADP [cytosol] | several | 3.6.3.17 | unknown gene and (bin_29_2_acIII_CDS_4216 or bin_29_2_acIII_CDS_4657 or bin_29_2_acIII_CDS_3867 or bin_29_2_acIII_CDS_4679) and (bin_29_2_acIII_CDS_4539 or bin_29_2_acIII_CDS_2650 or bin_29_2_acIII_CDS_3962 or bin_29_2_acIII_CDS_4658) and unknown gene | -
rxn05616_c: magnesium transport in/out via permease (no H+) | Mg [cytosol] <=> Mg [extracellular] | several | 1.A.35.-.- | bin_29_2_acIII_CDS_4412 | -
rxn12848_c: Gly-Cys ABC transporters | ATP [cytosol] + H2O [cytosol] + Gly-Cys [extracellular] => Phosphate [cytosol] + Gly-Cys [cytosol] + ADP [cytosol] | several | 3.A.1.5.- | bin_29_2_acIII_CDS_3184 or bin_29_2_acIII_CDS_3182 or (bin_29_2_acIII_CDS_4093 or bin_29_2_acIII_CDS_3502) or bin_29_2_acIII_CDS_3181 or (bin_29_2_acIII_CDS_3500 or bin_29_2_acIII_CDS_3923) | -
rxn10125_c: NAD(P) transhydrogenase | NADP [cytosol] + NADH [cytosol] + 2 H+ [extracellular] <=> 2 H+ [cytosol] + NAD [cytosol] + NADPH [cytosol] | several | 1.6.1.1 | bin_29_2_acIII_CDS_2718 and (bin_29_2_acIII_CDS_2719 or bin_29_2_acIII_CDS_2720) | -
rxn09692_c: choline transport via proton symport | H+ [extracellular] + Choline [extracellular] <=> Choline [cytosol] + H+ [cytosol] | several | - | bin_29_2_acIII_CDS_4075 | -
rxn05621_c: methanesulfonate transport via ABC system | ATP [cytosol] + H2O [cytosol] + methanesulfonate [extracellular] => H+ [cytosol] + methanesulfonate [cytosol] + Phosphate [cytosol] + ADP [cytosol] | several | - | bin_29_2_acIII_CDS_3735 and bin_29_2_acIII_CDS_3734 and unknown gene | -
rxn05145_c: Orthophosphate-ABC transport | ATP [cytosol] + H2O [cytosol] + Phosphate [extracellular] <=> H+ [cytosol] + 2 Phosphate [cytosol] + ADP [cytosol] | several | 3.6.3.27, 3.A.1.7.-, 7.3.2.1 | (bin_29_2_acIII_CDS_2701 or bin_29_2_acIII_CDS_4155 or bin_29_2_acIII_CDS_4652) and (bin_29_2_acIII_CDS_4643 or bin_29_2_acIII_CDS_2699 or bin_29_2_acIII_CDS_4161) and (bin_29_2_acIII_CDS_4160 or bin_29_2_acIII_CDS_4644 or bin_29_2_acIII_CDS_2700) and (bin_29_2_acIII_CDS_2698 or bin_29_2_acIII_CDS_4159 or bin_29_2_acIII_CDS_4645) | -
rxn10806_c: cytochrome oxidase bd (menaquinol-8: 2 protons) | 2 H+ [cytosol] + 0.5 O2 [cytosol] + Menaquinol 8 [cytosol] => 2 H+ [extracellular] + H2O [cytosol] + Menaquinone 8 [cytosol] | several | - | bin_29_2_acIII_CDS_2557 or bin_29_2_acIII_CDS_2558 or (bin_29_2_acIII_CDS_4552 or bin_29_2_acIII_CDS_4553 or bin_29_2_acIII_CDS_3700) or bin_29_2_acIII_CDS_4544 or bin_29_2_acIII_CDS_3699 | -
rxn12851_c: Gly-Try ABC transporters | ATP [cytosol] + H2O [cytosol] + Gly-Tyr [extracellular] => Phosphate [cytosol] + Gly-Tyr [cytosol] + ADP [cytosol] | several | 3.A.1.5.- | bin_29_2_acIII_CDS_3184 or bin_29_2_acIII_CDS_3182 or (bin_29_2_acIII_CDS_4093 or bin_29_2_acIII_CDS_3502) or bin_29_2_acIII_CDS_3181 or (bin_29_2_acIII_CDS_3500 or bin_29_2_acIII_CDS_3923) | -
rxn05153_c: Sulfate-ABC transport | Sulfate [extracellular] + ATP [cytosol] + H2O [cytosol] => H+ [cytosol] + Phosphate [cytosol] + ADP [cytosol] + Sulfate [cytosol] | several | 3.6.3.25 | unknown gene and bin_29_2_acIII_CDS_3578 and unknown genes | -
rxn05651_c: sulfate transport in via proton symport | H+ [extracellular] + Sulfate [extracellular] <=> H+ [cytosol] + Sulfate [cytosol] | several | 2.A.53.-.- | bin_29_2_acIII_CDS_4340 | -
rxn05305_c: LYSt3r | H+ [extracellular] + L-Lysine [cytosol] <=> L-Lysine [extracellular] + H+ [cytosol] | several | - | bin_29_2_acIII_CDS_3737 | -
rxn05175_c: Spermidine-ABC transport | Spermidine [extracellular] + ATP [cytosol] + H2O [cytosol] => H+ [cytosol] + Spermidine [cytosol] + ADP [cytosol] + Phosphate [cytosol] | several | 3.6.3.31 | (bin_29_2_acIII_CDS_3977 or bin_29_2_acIII_CDS_2581) and bin_29_2_acIII_CDS_3165 and bin_29_2_acIII_CDS_3976 and bin_29_2_acIII_CDS_2580 and bin_29_2_acIII_CDS_2579 and bin_29_2_acIII_CDS_2578 and bin_29_2_acIII_CDS_3975 | -
rxn05567_c: Galactitol transport via PEP:Pyr PTS | Phosphoenolpyruvate [cytosol] + Dulcose [extracellular] <=> Pyruvate [cytosol] + Galactitol 1-phosphate [cytosol] | several | - | unknown genes and bin_29_2_acIII_CDS_4548 and unknown genes | -
rxn05226_c: Glucose-phosphotransferase (PTS) system | Phosphoenolpyruvate [cytosol] + D-Glucose [extracellular] <=> D-glucose-6-phosphate [cytosol] + Pyruvate [cytosol] | several | - | unknown genes and bin_29_2_acIII_CDS_4548 and unknown gene | -
rxn05560_c: D-fructose transport via PEP:Pyr PTS | D-Fructose [extracellular] + Phosphoenolpyruvate [cytosol] <=> D-fructose-1-phosphate [cytosol] + Pyruvate [cytosol] | several | - | unknown gene and bin_29_2_acIII_CDS_4548 and unknown genes | -
rxn05647_c: salicin transport via PEP:Pyr PTS | Phosphoenolpyruvate [cytosol] + Salicin [extracellular] <=> Pyruvate [cytosol] + Salicin-6P [cytosol] | several | - | unknown genes and bin_29_2_acIII_CDS_4548 and unknown genes | -
rxn05617_c: mannitol transport via PEP:Pyr PTS | Phosphoenolpyruvate [cytosol] + D-Mannitol [extracellular] <=> Pyruvate [cytosol] + D-mannitol-1-phosphate [cytosol] | several | - | unknown genes and bin_29_2_acIII_CDS_4548 and unknown genes | -
rxn10184_c: D-sorbitol transport via PEP:Pyr PTS | Phosphoenolpyruvate [cytosol] + Sorbitol [extracellular] <=> Pyruvate [cytosol] + Sorbitol 6-phosphate [cytosol] | several | - | unknown gene and bin_29_2_acIII_CDS_4548 and unknown genes | -
rxn05569_c: D-glucosamine transport via PEP:Pyr PTS | Phosphoenolpyruvate [cytosol] + GLUM [extracellular] <=> Pyruvate [cytosol] + D-Glucosamine phosphate [cytosol] | several | - | unknown gene and bin_29_2_acIII_CDS_4548 | -
rxn05485_c: N-Acetyl-D-glucosamine transport via PEP:Pyr PTS | Phosphoenolpyruvate [cytosol] + N-Acetyl-D-glucosamine [extracellular] <=> N-Acetyl-D-glucosamine 6-phosphate [cytosol] + Pyruvate [cytosol] | several | - | unknown genes and bin_29_2_acIII_CDS_4548 and unknown gene | -
rxn02005_c: trehalose transport via PEP:Pyr PTS | Phosphoenolpyruvate [cytosol] + TRHL [extracellular] <=> Trehalose 6-phosphate [cytosol] + Pyruvate [cytosol] | several | - | unknown genes and bin_29_2_acIII_CDS_4548 and unknown gene | -
rxn05610_c: D-mannose transport via PEP:Pyr PTS | Phosphoenolpyruvate [cytosol] + D-Mannose [extracellular] <=> D-mannose-6-phosphate [cytosol] + Pyruvate [cytosol] | several | - | unknown genes and bin_29_2_acIII_CDS_4548 and unknown gene | -
rxn05655_c: sucrose transport via PEP:Pyr PTS | Phosphoenolpyruvate [cytosol] + Sucrose [extracellular] <=> Pyruvate [cytosol] + 6-Phosphosucrose [cytosol] | several | - | unknown gene and bin_29_2_acIII_CDS_4548 and unknown genes | -
rxn05607_c: maltose transport via PEP:Pyr PTS | Phosphoenolpyruvate [cytosol] + Maltose [extracellular] <=> Pyruvate [cytosol] + maltose-6-phosphate [cytosol] | several | - | unknown gene and bin_29_2_acIII_CDS_4548 and unknown genes | -
rxn05501_c: arbutin transport via PEP:Pyr PTS | Phosphoenolpyruvate [cytosol] + Ursin [extracellular] <=> Pyruvate [cytosol] + Arbutin-6P [cytosol] | several | - | unknown genes and bin_29_2_acIII_CDS_4548 and unknown genes | -
rxn05656_c: sulfoacetate transport via ABC system | ATP [cytosol] + H2O [cytosol] + Sulfoacetate [extracellular] => H+ [cytosol] + Sulfoacetate [cytosol] + Phosphate [cytosol] + ADP [cytosol] | several | - | bin_29_2_acIII_CDS_3735 and bin_29_2_acIII_CDS_3734 and unknown gene | -
rxn10945_c: EX_pro_L_e | L-Proline [extracellular] <=> L-Proline [cytosol] | several | - | bin_29_2_acIII_CDS_2632 | -
rxn05638_c: L-proline transport in via proton symport | H+ [extracellular] + L-Proline [extracellular] <=> L-Proline [cytosol] + H+ [cytosol] | several | - | bin_29_2_acIII_CDS_2632 | -
rxn05158_c: sn-Glycerol ABC transport | Glycerol-3-phosphate [extracellular] + ATP [cytosol] + H2O [cytosol] => H+ [cytosol] + Glycerol-3-phosphate [cytosol] + ADP [cytosol] + Phosphate [cytosol] | several | 3.6.3.20, 7.6.2.j | bin_29_2_acIII_CDS_2637 | -
rxn05596_c: potassium transport out via proton antiport | K+ [cytosol] + H+ [extracellular] <=> K+ [extracellular] + H+ [cytosol] | several | 2.A.37.-.- | bin_29_2_acIII_CDS_3134 or bin_29_2_acIII_CDS_3135 | -
rxn05539_c: Dipeptide transport via ABC system (cgly) | Cys-Gly [extracellular] + ATP [cytosol] + H2O [cytosol] => H+ [cytosol] + Phosphate [cytosol] + ADP [cytosol] + Cys-Gly [cytosol] | several | 3.6.3.23, 3.A.1.5.- | bin_29_2_acIII_CDS_3184 or bin_29_2_acIII_CDS_3182 or (bin_29_2_acIII_CDS_4093 or bin_29_2_acIII_CDS_3502) or bin_29_2_acIII_CDS_3181 or (bin_29_2_acIII_CDS_3500 or bin_29_2_acIII_CDS_3923) | -
rxn05541_c: Dipeptide transport via ABC system (ala-glu) | ATP [cytosol] + H2O [cytosol] + ala-L-glu-L [extracellular] => H+ [cytosol] + Phosphate [cytosol] + ADP [cytosol] + ala-L-glu-L [cytosol] | several | 3.A.1.5.- | bin_29_2_acIII_CDS_3184 or bin_29_2_acIII_CDS_3182 or (bin_29_2_acIII_CDS_4093 or bin_29_2_acIII_CDS_3502) or bin_29_2_acIII_CDS_3181 or (bin_29_2_acIII_CDS_3500 or bin_29_2_acIII_CDS_3923) | -
rxn05537_c: Dipeptide transport via ABC system (gly-asp) | gly-asp-L [extracellular] + ATP [cytosol] + H2O [cytosol] => H+ [cytosol] + Phosphate [cytosol] + gly-asp-L [cytosol] + ADP [cytosol] | several | 3.6.3.23 | bin_29_2_acIII_CDS_3184 or bin_29_2_acIII_CDS_3182 or (bin_29_2_acIII_CDS_4093 or bin_29_2_acIII_CDS_3502) or bin_29_2_acIII_CDS_3181 or (bin_29_2_acIII_CDS_3500 or bin_29_2_acIII_CDS_3923) | -
rxn05585_c: hexanesulfonate transport via ABC system | hexanesulfonate [extracellular] + ATP [cytosol] + H2O [cytosol] => hexanesulfonate [cytosol] + H+ [cytosol] + Phosphate [cytosol] + ADP [cytosol] | several | - | bin_29_2_acIII_CDS_3735 and bin_29_2_acIII_CDS_3734 and unknown gene | -
rxn10113_c: cytochrome oxidase bo3 (ubiquinol-8: 2.5 protons) | 2.5 H+ [cytosol] + 0.5 O2 [cytosol] + Ubiquinol-8 [cytosol] => 2.5 H+ [extracellular] + Ubiquinone-8 [cytosol] + H2O [cytosol] | several | - | unknown genes and bin_29_2_acIII_CDS_3699 and (bin_29_2_acIII_CDS_4552 or bin_29_2_acIII_CDS_4553 or bin_29_2_acIII_CDS_3700) and unknown gene) or (bin_29_2_acIII_CDS_2557 and bin_29_2_acIII_CDS_2558) or unknown genes and bin_29_2_acIII_CDS_4544) or (unknown gene and bin_29_2_acIII_CDS_2559 and unknown genes and bin_29_2_acIII_CDS_2560) | -
rxn10043_c: cytochrome-c oxidase (H+/e- = 2) | 6 H+ [cytosol] + 0.5 O2 [cytosol] + 2 Cytochrome c2+ [cytosol] <=> 4 H+ [extracellular] + H2O [cytosol] + 2 Cytochrome c3+ [cytosol] | several | 1.9.3.1 | unknown genes and bin_29_2_acIII_CDS_3697 and unknown gene | -
rxn05176_c: Thiosulfate-ABC transport | ATP [cytosol] + H2S2O3 [extracellular] + H2O [cytosol] => H+ [cytosol] + Phosphate [cytosol] + H2S2O3 [cytosol] + ADP [cytosol] | several | 3.6.3.25, 7.3.2.d | bin_29_2_acIII_CDS_3578 | -
rxn05543_c: Dipeptide transport via ABC system (ala-his) | ATP [cytosol] + H2O [cytosol] + Ala-His [extracellular] => H+ [cytosol] + Phosphate [cytosol] + Ala-His [cytosol] + ADP [cytosol] | several | 3.6.3.23, 3.A.1.5.- | bin_29_2_acIII_CDS_3184 or bin_29_2_acIII_CDS_3182 or (bin_29_2_acIII_CDS_4093 or bin_29_2_acIII_CDS_3502) or bin_29_2_acIII_CDS_3181 or (bin_29_2_acIII_CDS_3500 or bin_29_2_acIII_CDS_3923) | -
rxn12849_c: Gly-Leu ABC transporters | ATP [cytosol] + Gly-Leu [extracellular] + H2O [cytosol] => Phosphate [cytosol] + ADP [cytosol] + Gly-Leu [cytosol] | several | 3.A.1.5.- | bin_29_2_acIII_CDS_3184 or bin_29_2_acIII_CDS_3182 or (bin_29_2_acIII_CDS_4093 or bin_29_2_acIII_CDS_3502) or bin_29_2_acIII_CDS_3181 or (bin_29_2_acIII_CDS_3500 or bin_29_2_acIII_CDS_3923) | -
rxn05533_c: Dipeptide transport via ABC system (ala-asp) | ATP [cytosol] + ala-L-asp-L [extracellular] + H2O [cytosol] => H+ [cytosol] + Phosphate [cytosol] + ala-L-asp-L [cytosol] + ADP [cytosol] | several | 3.6.3.23, 3.A.1.5.- | bin_29_2_acIII_CDS_3184 or bin_29_2_acIII_CDS_3182 or (bin_29_2_acIII_CDS_4093 or bin_29_2_acIII_CDS_3502) or bin_29_2_acIII_CDS_3181 or (bin_29_2_acIII_CDS_3500 or bin_29_2_acIII_CDS_3923) | -
rxn05165_c: L-Proline-ABC transport | ATP [cytosol] + H2O [cytosol] + L-Proline [extracellular] => H+ [cytosol] + L-Proline [cytosol] + Phosphate [cytosol] + ADP [cytosol] | several | 3.6.3.22 | (bin_29_2_acIII_CDS_2551 or bin_29_2_acIII_CDS_4178) or bin_29_2_acIII_CDS_2554 | -
rxn05172_c: Taurine-ABC transport | Taurine [extracellular] + ATP [cytosol] + H2O [cytosol] => H+ [cytosol] + Phosphate [cytosol] + ADP [cytosol] + Taurine [cytosol] | several | 3.6.3.36, 3.A.1.17.- | bin_29_2_acIII_CDS_3735 and bin_29_2_acIII_CDS_3734 and unknown gene | -
rxn05540_c: Dipeptide transport via ABC system (ala-gln) | ATP [cytosol] + H2O [cytosol] + Ala-Gln [extracellular] => H+ [cytosol] + Ala-Gln [cytosol] + ADP [cytosol] + Phosphate [cytosol] | several | 3.6.3.23, 3.A.1.5.- | bin_29_2_acIII_CDS_3184 or bin_29_2_acIII_CDS_3182 or (bin_29_2_acIII_CDS_4093 or bin_29_2_acIII_CDS_3502) or bin_29_2_acIII_CDS_3181 or (bin_29_2_acIII_CDS_3500 or bin_29_2_acIII_CDS_3923) | -
rxn05179_c: L-Isoleucine-ABC transport | ATP [cytosol] + H2O [cytosol] + L-Isoleucine [extracellular] => H+ [cytosol] + L-Isoleucine [cytosol] + Phosphate [cytosol] + ADP [cytosol] | several | 3.6.3.22 | bin_29_2_acIII_CDS_2766 or (bin_29_2_acIII_CDS_2763 or bin_29_2_acIII_CDS_4795) or (bin_29_2_acIII_CDS_4793 or bin_29_2_acIII_CDS_2765) or (bin_29_2_acIII_CDS_2764 or bin_29_2_acIII_CDS_4715 or bin_29_2_acIII_CDS_4794) or (bin_29_2_acIII_CDS_2762 or bin_29_2_acIII_CDS_4796) | -
rxn05466_c: Ammonia transport via diffusion | NH3 [extracellular] <=> NH3 [cytosol] | several | - | bin_29_2_acIII_CDS_3771 | -
rxn05173_c: L-Arabinose-ABC transport | L-Arabinose [extracellular] + ATP [cytosol] + H2O [cytosol] => L-Arabinose [cytosol] + H+ [cytosol] + Phosphate [cytosol] + ADP [cytosol] | several | - | (bin_29_2_acIII_CDS_3856 or bin_29_2_acIII_CDS_3396) or (bin_29_2_acIII_CDS_3857 or bin_29_2_acIII_CDS_3395) or bin_29_2_acIII_CDS_3394 | -
rxn05181_c: Betaine-ABC transport | ATP [cytosol] + BET [extracellular] + H2O [cytosol] => H+ [cytosol] + Phosphate [cytosol] + ADP [cytosol] + BET [cytosol] | several | 3.A.1.12.- | (bin_29_2_acIII_CDS_2551 or bin_29_2_acIII_CDS_4178) or bin_29_2_acIII_CDS_2553 or bin_29_2_acIII_CDS_2554 | -
rxn05161_c: L-Leucine-ABC transport | L-Leucine [extracellular] + ATP [cytosol] + H2O [cytosol] => H+ [cytosol] + L-Leucine [cytosol] + Phosphate [cytosol] + ADP [cytosol] | several | 3.6.3.22 | bin_29_2_acIII_CDS_2766 or (bin_29_2_acIII_CDS_2763 or bin_29_2_acIII_CDS_4795) or (bin_29_2_acIII_CDS_4793 or bin_29_2_acIII_CDS_2765) or (bin_29_2_acIII_CDS_2764 or bin_29_2_acIII_CDS_4715 or bin_29_2_acIII_CDS_4794) or (bin_29_2_acIII_CDS_2762 or bin_29_2_acIII_CDS_4796) | -
rxn05594_c: Isethionate transport via ABC system | ATP [cytosol] + H2O [cytosol] + Isethionate [extracellular] => H+ [cytosol] + Isethionate [cytosol] + Phosphate [cytosol] + ADP [cytosol] | several | - | bin_29_2_acIII_CDS_3735 and bin_29_2_acIII_CDS_3734 and unknown gene | -
rxn05534_c: Dipeptide transport via ABC system (gly-glu) | ATP [cytosol] + gly-glu-L [extracellular] + H2O [cytosol] => H+ [cytosol] + Phosphate [cytosol] + ADP [cytosol] + gly-glu-L [cytosol] | several | - | bin_29_2_acIII_CDS_3184 or bin_29_2_acIII_CDS_3182 or (bin_29_2_acIII_CDS_4093 or bin_29_2_acIII_CDS_3502) or bin_29_2_acIII_CDS_3181 or (bin_29_2_acIII_CDS_3500 or bin_29_2_acIII_CDS_3923) | -
rxn05618_c: manganese transport in via proton symport | H+ [extracellular] + Mn2+ [extracellular] => H+ [cytosol] + Mn2+ [cytosol] | several | 2.A.55.-.- | bin_29_2_acIII_CDS_4085 or bin_29_2_acIII_CDS_3123 | -
rxn05506_c: Arsenate transporter | Arsenate [cytosol] => Arsenate [extracellular] | several | - | bin_29_2_acIII_CDS_4417 | -
rxn05206_c: Potassium uptake | K+ [extracellular] <=> K+ [cytosol] | several | 1.A.1.-.- | bin_29_2_acIII_CDS_4128 | -
rxn05552_c: ethanesulfonate transport via ABC system | ethanesulfonate [extracellular] + ATP [cytosol] + H2O [cytosol] => H+ [cytosol] + Phosphate [cytosol] + ADP [cytosol] + ethanesulfonate [cytosol] | several | - | bin_29_2_acIII_CDS_3735 and bin_29_2_acIII_CDS_3734 and unknown gene | -
rxn05547_c: Dipeptide transport via ABC system (gly-gln) | Gly-Gln [extracellular] + ATP [cytosol] + H2O [cytosol] => H+ [cytosol] + Gly-Gln [cytosol] + ADP [cytosol] + Phosphate [cytosol] | several | 3.6.3.23, 3.A.1.5.- | bin_29_2_acIII_CDS_3184 or bin_29_2_acIII_CDS_3182 or (bin_29_2_acIII_CDS_4093 or bin_29_2_acIII_CDS_3502) or bin_29_2_acIII_CDS_3181 or (bin_29_2_acIII_CDS_3500 or bin_29_2_acIII_CDS_3923) | -
rxn05546_c: Dipeptide transport via ABC system (gly-asn) | ATP [cytosol] + gly-asn-L [extracellular] + H2O [cytosol] => H+ [cytosol] + Phosphate [cytosol] + ADP [cytosol] + gly-asn-L [cytosol] | several | 3.A.1.5.- | bin_29_2_acIII_CDS_3184 or bin_29_2_acIII_CDS_3182 or (bin_29_2_acIII_CDS_4093 or bin_29_2_acIII_CDS_3502) or bin_29_2_acIII_CDS_3181 or (bin_29_2_acIII_CDS_3500 or bin_29_2_acIII_CDS_3923) | -
rxn05516_c: cadmium transport out via ABC system | ATP [cytosol] + H2O [cytosol] + Cd2+ [cytosol] => H+ [cytosol] + Cd2+ [extracellular] + Phosphate [cytosol] + ADP [cytosol] | several | 3.6.3.3, 3.6.3.46, 3.A.3.-.- | bin_29_2_acIII_CDS_4306 or bin_29_2_acIII_CDS_4292 or bin_29_2_acIII_CDS_2736 | -
rxn05517_c: cadminum transport out via antiport | H+ [extracellular] + K+ [extracellular] + Cd2+ [cytosol] <=> H+ [cytosol] + Cd2+ [extracellular] + K+ [cytosol] | several | - | bin_29_2_acIII_CDS_2866 | -
rxn05527_c: cytosine transport in via proton symport | Cytosine [extracellular] + H+ [extracellular] <=> Cytosine [cytosol] + H+ [cytosol] | several | - | bin_29_2_acIII_CDS_2910 or bin_29_2_acIII_CDS_3872 or bin_29_2_acIII_CDS_4142 or bin_29_2_acIII_CDS_4062 | -
rxn05599_c: cysteate transport via ABC system | L-Cysteate [extracellular] + ATP [cytosol] + H2O [cytosol] => H+ [cytosol] + Phosphate [cytosol] + ADP [cytosol] + L-Cysteate [cytosol] | several | - | bin_29_2_acIII_CDS_3735 and bin_29_2_acIII_CDS_3734 and unknown gene | -
rxn10343_c: Mercury (Hg+2) ABC transporter | Hg2+ [cytosol] + ATP [cytosol] + H2O [cytosol] => H+ [cytosol] + Phosphate [cytosol] + Hg2+ [extracellular] + ADP [cytosol] | several | - | bin_29_2_acIII_CDS_4306 or bin_29_2_acIII_CDS_4292 or bin_29_2_acIII_CDS_2736 | -
rxn05512_c: butanesulfonate transport via ABC system | ATP [cytosol] + butanesulfonate [extracellular] + H2O [cytosol] => H+ [cytosol] + butanesulfonate [cytosol] + Phosphate [cytosol] + ADP [cytosol] | several | - | bin_29_2_acIII_CDS_3735 and bin_29_2_acIII_CDS_3734 and unknown gene | -
rxn05542_c: Dipeptide transport via ABC system (ala-gly) | ATP [cytosol] + H2O [cytosol] + L-alanylglycine [extracellular] => H+ [cytosol] + L-alanylglycine [cytosol] + Phosphate [cytosol] + ADP [cytosol] | several | 3.6.3.23, 3.A.1.5.- | bin_29_2_acIII_CDS_3184 or bin_29_2_acIII_CDS_3182 or (bin_29_2_acIII_CDS_4093 or bin_29_2_acIII_CDS_3502) or bin_29_2_acIII_CDS_3181 or (bin_29_2_acIII_CDS_3500 or bin_29_2_acIII_CDS_3923) | -
rxn05620_c: MOPS transport via ABC system | ATP [cytosol] + MOPS [extracellular] + H2O [cytosol] => H+ [cytosol] + Phosphate [cytosol] + ADP [cytosol] + MOPS [cytosol] | several | - | bin_29_2_acIII_CDS_3735 and bin_29_2_acIII_CDS_3734 and unknown gene | -
rxn09657_c: Thiamine transport in via proton symport | H+ [extracellular] + Thiamin [extracellular] <=> Thiamin [cytosol] + H+ [cytosol] | several | - | bin_29_2_acIII_CDS_2910 or bin_29_2_acIII_CDS_3872 or bin_29_2_acIII_CDS_4142 or bin_29_2_acIII_CDS_4062 | -
rxn05627_c: nitrate transport in via proton symport | H+ [extracellular] + Nitrate [extracellular] <=> Nitrate [cytosol] + H+ [cytosol] | several | - | bin_29_2_acIII_CDS_3108 | -
rxn05209_c: Proton sodium antiport | H+ [cytosol] + Na+ [extracellular] <=> Na+ [cytosol] + H+ [extracellular] | several | - | bin_29_2_acIII_CDS_3113 | -
rxn05535_c: Dipeptide transport via ABC system (gly-met) | Gly-Met [extracellular] + ATP [cytosol] + H2O [cytosol] => H+ [cytosol] + Phosphate [cytosol] + Gly-Met [cytosol] + ADP [cytosol] | several | 3.6.3.23, 3.A.1.5.- | bin_29_2_acIII_CDS_3184 or bin_29_2_acIII_CDS_3182 or (bin_29_2_acIII_CDS_4093 or bin_29_2_acIII_CDS_3502) or bin_29_2_acIII_CDS_3181 or (bin_29_2_acIII_CDS_3500 or bin_29_2_acIII_CDS_3923) | -
rxn05197_c: Uracil ion-coupled transport | Uracil [extracellular] + H+ [extracellular] <=> H+ [cytosol] + Uracil [cytosol] | several | 2.A.40.-.- | bin_29_2_acIII_CDS_2910 or bin_29_2_acIII_CDS_3872 or bin_29_2_acIII_CDS_4142 or bin_29_2_acIII_CDS_4062 | -
rxn05167_c: D-Xylose-ABC transport | Xylose [extracellular] + H2O [cytosol] + ATP [cytosol] => H+ [cytosol] + Phosphate [cytosol] + Xylose [cytosol] + ADP [cytosol] | several | - | bin_29_2_acIII_CDS_3376 and bin_29_2_acIII_CDS_3377 and bin_29_2_acIII_CDS_3375 | -
rxn10344_c: Lead (Pb+2) ABC transporter | ATP [cytosol] + Pb [cytosol] + H2O [cytosol] => H+ [cytosol] + Pb [extracellular] + Phosphate [cytosol] + ADP [cytosol] | several | - | bin_29_2_acIII_CDS_4306 or bin_29_2_acIII_CDS_4292 or bin_29_2_acIII_CDS_2736 | -
rxn10474_c: cobalt transport in/out via permease (no H+) | Co2+ [cytosol] <=> Co2+ [extracellular] | several | - | bin_29_2_acIII_CDS_4412 | -
rxn12850_c: Gly-Phe ABC transporters | Gly-Phe [extracellular] + ATP [cytosol] + H2O [cytosol] => Gly-Phe [cytosol] + ADP [cytosol] + Phosphate [cytosol] | several | 3.A.1.5.- | bin_29_2_acIII_CDS_3184 or bin_29_2_acIII_CDS_3182 or (bin_29_2_acIII_CDS_4093 or bin_29_2_acIII_CDS_3502) or bin_29_2_acIII_CDS_3181 or (bin_29_2_acIII_CDS_3500 or bin_29_2_acIII_CDS_3923) | -
rxn05177_c: Thiamin-ABC transport | Thiamin [extracellular] + ATP [cytosol] + H2O [cytosol] => H+ [cytosol] + Phosphate [cytosol] + ADP [cytosol] + Thiamin [cytosol] | several | 7.6.2.p | bin_29_2_acIII_CDS_2510 and bin_29_2_acIII_CDS_2512 and (bin_29_2_acIII_CDS_2511 or bin_29_2_acIII_CDS_3579) | -
rxn05163_c: Putrescine-ABC transport | ATP [cytosol] + Putrescine [extracellular] + H2O [cytosol] => H+ [cytosol] + Phosphate [cytosol] + Putrescine [cytosol] + ADP [cytosol] | several | 3.6.3.31 | (bin_29_2_acIII_CDS_3977 or bin_29_2_acIII_CDS_2581) and bin_29_2_acIII_CDS_3165 and bin_29_2_acIII_CDS_3976 and bin_29_2_acIII_CDS_2580 and bin_29_2_acIII_CDS_2579 and bin_29_2_acIII_CDS_2578 and bin_29_2_acIII_CDS_3975 | -
rxn05545_c: Dipeptide transport via ABC system (ala-thr) | ala-L-Thr-L [extracellular] + ATP [cytosol] + H2O [cytosol] => H+ [cytosol] + Phosphate [cytosol] + ADP [cytosol] + ala-L-Thr-L [cytosol] | several | 3.A.1.5.- | bin_29_2_acIII_CDS_3184 or bin_29_2_acIII_CDS_3182 or (bin_29_2_acIII_CDS_4093 or bin_29_2_acIII_CDS_3502) or bin_29_2_acIII_CDS_3181 or (bin_29_2_acIII_CDS_3500 or bin_29_2_acIII_CDS_3923) | -
rxn05538_c: Dipeptide transport via ABC system (gly-pro-L) | gly-pro-L [extracellular] + ATP [cytosol] + H2O [cytosol] => H+ [cytosol] + Phosphate [cytosol] + gly-pro-L [cytosol] + ADP [cytosol] | several | 3.A.1.5.- | bin_29_2_acIII_CDS_3184 or bin_29_2_acIII_CDS_3182 or (bin_29_2_acIII_CDS_4093 or bin_29_2_acIII_CDS_3502) or bin_29_2_acIII_CDS_3181 or (bin_29_2_acIII_CDS_3500 or bin_29_2_acIII_CDS_3923) | -
rxn05682_c: allantoin transport in via proton symport | H+ [extracellular] + Allantoin [extracellular] <=> Allantoin [cytosol] + H+ [cytosol] | several | - | bin_29_2_acIII_CDS_2910 or bin_29_2_acIII_CDS_3872 or bin_29_2_acIII_CDS_4142 or bin_29_2_acIII_CDS_4062 | -
rxn10118_c: hydrogenase (ubiquinone-8: 2 protons) | Ubiquinone-8 [cytosol] + 2 H+ [cytosol] + H2 [cytosol] => Ubiquinol-8 [cytosol] + 2 H+ [extracellular] | several | 1.18.99.1 | bin_29_2_acIII_CDS_2557 and unknown genes | -
rxn05625_c: nitrite transport in via proton symport | H+ [extracellular] + Nitrite [extracellular] <=> Nitrite [cytosol] + H+ [cytosol] | several | - | bin_29_2_acIII_CDS_3108 | -
rxn05315_c: ZN2t4 | H+ [extracellular] + Zn2+ [cytosol] + K+ [extracellular] <=> H+ [cytosol] + K+ [cytosol] + Zn2+ [extracellular] | several | - | bin_29_2_acIII_CDS_2866 | -
rxn05150_c: Zinc-ABC transport | ATP [cytosol] + Zn2+ [extracellular] + H2O [cytosol] => H+ [cytosol] + Zn2+ [cytosol] + ADP [cytosol] + Phosphate [cytosol] | several | 3.A.1.15.-, 7.2.2.s | bin_29_2_acIII_CDS_3053 and bin_29_2_acIII_CDS_3054 and bin_29_2_acIII_CDS_3052 | -
rxn05160_c: D-Ribose ABC transport | ATP [cytosol] + H2O [cytosol] + D-Ribose [extracellular] => H+ [cytosol] + D-Ribose [cytosol] + Phosphate [cytosol] + ADP [cytosol] | several | 3.6.3.17 | unknown gene and (bin_29_2_acIII_CDS_4216 or bin_29_2_acIII_CDS_4657 or bin_29_2_acIII_CDS_3867 or bin_29_2_acIII_CDS_4679) and (bin_29_2_acIII_CDS_4539 or bin_29_2_acIII_CDS_2650 or bin_29_2_acIII_CDS_3962 or bin_29_2_acIII_CDS_4658) and unknown gene | -
rxn05644_c: D-ribose transport out via ABC system | D-Ribose [cytosol] + ATP [cytosol] + H2O [cytosol] => H+ [cytosol] + Phosphate [cytosol] + ADP [cytosol] + D-Ribose [extracellular] | several | 3.A.1.2.- | unknown gene and (bin_29_2_acIII_CDS_4216 or bin_29_2_acIII_CDS_4657 or bin_29_2_acIII_CDS_3867 or bin_29_2_acIII_CDS_4679) and (bin_29_2_acIII_CDS_4539 or bin_29_2_acIII_CDS_2650 or bin_29_2_acIII_CDS_3962 or bin_29_2_acIII_CDS_4658) and unknown gene | -
rxn10481_c: Copper transport via ABC system | ATP [cytosol] + H2O [cytosol] + Cu2+ [extracellular] => H+ [cytosol] + Phosphate [cytosol] + Cu2+ [cytosol] + ADP [cytosol] | several | - | bin_29_2_acIII_CDS_4306 or bin_29_2_acIII_CDS_4292 or bin_29_2_acIII_CDS_2736 | -
rxn05528_c: Copper export via ATPase | ATP [cytosol] + Cu2+ [cytosol] + H2O [cytosol] => H+ [cytosol] + Phosphate [cytosol] + ADP [cytosol] + Cu2+ [extracellular] | several | 3.6.3.-, 3.6.3.4, 3.A.3.-.- | bin_29_2_acIII_CDS_4306 or bin_29_2_acIII_CDS_4292 or bin_29_2_acIII_CDS_2736 | -

Genes: bin_29_2_acIII_CDS_3184, bin_29_2_acIII_CDS_3182, bin_29_2_acIII_CDS_4093, bin_29_2_acIII_CDS_3502, bin_29_2_acIII_CDS_3181, bin_29_2_acIII_CDS_3500, bin_29_2_acIII_CDS_3923, bin_29_2_acIII_CDS_2766, bin_29_2_acIII_CDS_2763, bin_29_2_acIII_CDS_4795, bin_29_2_acIII_CDS_4793, bin_29_2_acIII_CDS_2765, bin_29_2_acIII_CDS_2762, bin_29_2_acIII_CDS_4796, bin_29_2_acIII_CDS_2764, bin_29_2_acIII_CDS_4715, bin_29_2_acIII_CDS_4794, bin_29_2_acIII_CDS_4216, bin_29_2_acIII_CDS_4657, bin_29_2_acIII_CDS_3867, bin_29_2_acIII_CDS_4679, bin_29_2_acIII_CDS_4539, bin_29_2_acIII_CDS_2650, bin_29_2_acIII_CDS_3962, bin_29_2_acIII_CDS_4658, bin_29_2_acIII_CDS_4412, bin_29_2_acIII_CDS_2718, bin_29_2_acIII_CDS_2719, bin_29_2_acIII_CDS_2720, bin_29_2_acIII_CDS_4075, bin_29_2_acIII_CDS_3735, bin_29_2_acIII_CDS_3734, bin_29_2_acIII_CDS_2866, bin_29_2_acIII_CDS_2701, bin_29_2_acIII_CDS_4155, bin_29_2_acIII_CDS_4652, bin_29_2_acIII_CDS_4643, bin_29_2_acIII_CDS_2699, bin_29_2_acIII_CDS_4161, bin_29_2_acIII_CDS_4160, bin_29_2_acIII_CDS_4644, bin_29_2_acIII_CDS_2700, bin_29_2_acIII_CDS_2698, bin_29_2_acIII_CDS_4159, bin_29_2_acIII_CDS_4645, bin_29_2_acIII_CDS_2557, bin_29_2_acIII_CDS_2558, bin_29_2_acIII_CDS_4552, bin_29_2_acIII_CDS_4553, bin_29_2_acIII_CDS_3700, bin_29_2_acIII_CDS_4544, bin_29_2_acIII_CDS_3699, bin_29_2_acIII_CDS_3578, bin_29_2_acIII_CDS_3737, bin_29_2_acIII_CDS_3977, bin_29_2_acIII_CDS_2581, bin_29_2_acIII_CDS_3165, bin_29_2_acIII_CDS_3976, bin_29_2_acIII_CDS_2580, bin_29_2_acIII_CDS_2579, bin_29_2_acIII_CDS_2578, bin_29_2_acIII_CDS_3975, bin_29_2_acIII_CDS_4548, bin_29_2_acIII_CDS_2632, bin_29_2_acIII_CDS_2637, bin_29_2_acIII_CDS_3134, bin_29_2_acIII_CDS_3135, bin_29_2_acIII_CDS_2559, bin_29_2_acIII_CDS_2560, bin_29_2_acIII_CDS_3697, bin_29_2_acIII_CDS_2551, bin_29_2_acIII_CDS_4178, bin_29_2_acIII_CDS_2554, bin_29_2_acIII_CDS_3771, bin_29_2_acIII_CDS_3856, bin_29_2_acIII_CDS_3396, bin_29_2_acIII_CDS_3857, bin_29_2_acIII_CDS_3395, bin_29_2_acIII_CDS_3394, bin_29_2_acIII_CDS_2553, bin_29_2_acIII_CDS_4085, bin_29_2_acIII_CDS_3123, bin_29_2_acIII_CDS_3053, bin_29_2_acIII_CDS_3054, bin_29_2_acIII_CDS_3052, bin_29_2_acIII_CDS_4417, bin_29_2_acIII_CDS_4128, bin_29_2_acIII_CDS_4306, bin_29_2_acIII_CDS_4292, bin_29_2_acIII_CDS_2736, bin_29_2_acIII_CDS_2910, bin_29_2_acIII_CDS_3872, bin_29_2_acIII_CDS_4142, bin_29_2_acIII_CDS_4062, bin_29_2_acIII_CDS_4340, bin_29_2_acIII_CDS_3108, bin_29_2_acIII_CDS_3113, bin_29_2_acIII_CDS_3376, bin_29_2_acIII_CDS_3377, bin_29_2_acIII_CDS_3375, bin_29_2_acIII_CDS_2510, bin_29_2_acIII_CDS_2512, bin_29_2_acIII_CDS_2511, bin_29_2_acIII_CDS_3579